One subsystem of cl2-2c_transposed_filled_constrained (YahyaFarooqi/AntiGEM), a genome-scale metabolic model of Bacillus subtilis subsp. subtilis str. 168: 28 reactions and 21 genes.
The model file names no subsystems; reactions are grouped by the subsystem or pathway that their identifiers have in BiGG, VMH, KEGG or MetaCyc, so a group may be only a fragment of its pathway.

- Acetoacetyl-CoA + H+ + NADH -> S 3 Hydroxybutyryl CoA + NAD+ in the cytosol. 3 hydroxyacyl CoA dehydrogenase  acetoacetyl CoA (EC 1.1.1.35), encoded by fadN or mmgB.
- S 3 Hydroxybutyryl CoA -> Crotonoyl-CoA + H2O in the cytosol. 3 hydroxyacyl CoA dehydratase  3 hydroxybutanoyl CoA (EC 4.2.1.150, 4.2.1.17, 4.2.1.55), encoded by ldeF or fadB.
- 2-Methylprop-2-enoyl-CoA + H2O + H+ -> S 3 Hydroxyisobutyryl CoA in the cytosol. Enoyl CoA hydratase  bacterial (EC 4.2.1.17), encoded by ldeF or fadB. Closed in the default model.
- (S)-3-Hydroxydodecanoyl-CoA -> H2O + Trans Dodec 2 enoyl CoA in the cytosol. 3 hydroxyacyl CoA dehydratase  3 hydroxydodecanoyl CoA (EC 4.2.1.17, 4.2.1.74), encoded by fadB or ldeF.
- H+ + NADH + Trans Dodec 2 enoyl CoA -> Dodecanoyl CoA n C120CoA + NAD+ in the cytosol. Acyl CoA dehydrogenase  dodecanoyl CoA, encoded by mmgC or acdA.
- Acetyl-CoA + Dodecanoyl CoA n C120CoA -> 3-Oxotetradecanoyl-CoA + CoA in the cytosol. Acetyl CoA C acyltransferase  dodecanoyl CoA, encoded by fadA.
- ATP + CoA + Fatty acid (Iso-C14:0) -> AMP + Iso C140 CoA + Diphosphate in the cytosol. Fatty acid  CoA ligase  Iso C140, encoded by ldeI or yhfT or lcfA or lcfB.
- 0.01 1 Acyl sn glycerol 3 phsophate + 0.07 Iso C170 CoA + 0.17 Anteiso C170 CoA + 0.01 Iso C140 CoA + 0.2 Iso C150 CoA + 0.34 Anteiso C150 CoA + 0.05 Iso C160 CoA + 0.1 Palmitoyl-CoA (n-C16:0CoA) + 0.03 Stearyl CoA n C180CoA + 0.03 Tetradecanoyl-CoA (n-C14:0CoA) -> 0.01 1 2 diacyl sn glycerol 3 phosphate + CoA in the cytosol. 1 acylglycerol 3 phosphate O acyltransferase, encoded by plsC.
- 0.01 1 2 diacyl sn glycerol 3 phosphate + H2O -> 0.01 1 2 diacylglycerol + Phosphate in the cytosol. Phosphatidic acid phosphatase, no gene assigned.
- 0.01 1 2 diacylglycerol + UDPglucose -> H+ + 0.01 Monoglucosyl 1 2 diacylglycerol + UDP in the cytosol. UDP glucosyltransferase  monoglucosyl, encoded by ugtP.
- 0.01 1 2 diacylglycerol + 3 UDPglucose -> 3 H+ + 0.01 Triglucosyl 1 2 diacylglycerol + 3 UDP in the cytosol. UDP glucosyltransferase  triglucosyl, encoded by ugtP.
- 0.01 1 2 diacylglycerol + 2 UDPglucose -> 0.01 Diglucosyl 1 2 diacylglycerol + 2 H+ + 2 UDP in the cytosol. UDP glucosyltransferase  diglucosyl, encoded by ugtP.
- 0.01 1 2 diacyl sn glycerol 3 phosphate + CTP + H+ -> 0.01 CDPdiacylglycerol B subtilis + Diphosphate in the cytosol. Phosphatidate cytidylyltransferase, encoded by cdsA.
- 0.01 CDPdiacylglycerol B subtilis + Glycerol 3-phosphate -> CMP + H+ + 0.01 Phosphatidylglycerophosphate B subtilis in the cytosol. CDPdiacylglycerolsn glycerol 3 phosphate 3 phosphatidyltransferase, encoded by pgsA.
- H2O + 0.01 Phosphatidylglycerophosphate B subtilis -> 0.01 Phosphatidylglycerol B subtils + Phosphate in the cytosol. Phosphatidylglycerophosphate phosphohydrolase, no gene assigned.
- 0.02 Phosphatidylglycerol B subtils -> 0.01 Cardiolipin B subtilis + Glycerol in the cytosol. Cardiolipin synthase, encoded by clsB or clsC or clsA.
- ATP + L-Lysine + 0.01 Phosphatidylglycerol B subtils -> AMP + H+ + 0.01 Lysylphophatidylglycerol + Diphosphate in the cytosol. Lysylphosphatidylglycerol synthesis, encoded by BG12900.
- 0.01 CDPdiacylglycerol B subtilis + L-Serine -> CMP + H+ + 0.01 Phosphatidylserine B subtilis in the cytosol. CDPdiacylglycerol serine O phosphatidyltransferase, encoded by pssA.
- 0.01 Phosphatidylserine B subtilis -> CO2 + 0.01 Phosphatidylethanolamine B subtilis in the cytosol. Phosphatidylserine decarboxylase, encoded by psd.
- 0.07 Iso C170 CoA + 0.17 Anteiso C170 CoA + 0.01 Iso C140 CoA + 0.2 Iso C150 CoA + 0.34 Anteiso C150 CoA + 0.05 Iso C160 CoA + Glycerol 3-phosphate + 0.1 Palmitoyl-CoA (n-C16:0CoA) + 0.03 Stearyl CoA n C180CoA + 0.03 Tetradecanoyl-CoA (n-C14:0CoA) -> 0.01 1 Acyl sn glycerol 3 phsophate + CoA in the cytosol. Glycerol 3 phosphate O acyltransferase, no gene assigned.
- ATP + CoA + Fatty acid (Iso-C15:0) -> AMP + Iso C150 CoA + Diphosphate in the cytosol. Fatty acid  CoA ligase  Iso C150, encoded by yhfT or ldeI or lcfA or lcfB.
- Trans-Dec-2-enoyl-CoA + H+ + NADH -> Decanoyl CoA + NAD+ in the cytosol. Acyl CoA dehydrogenase  decanoyl CoA (EC 1.3.99.3), encoded by acdA or mmgC.
- Acetyl-CoA + Decanoyl CoA -> 3-Oxododecanoyl-CoA + CoA in the cytosol. Acetyl CoA C acyltransferase  decanoyl CoA (EC 2.3.1.16), encoded by fadA.
- H+ + Trans-Hexadec-2-enoyl-CoA + NADH -> NAD+ + Palmitoyl-CoA (n-C16:0CoA) in the cytosol. Acyl-CoA dehydrogenase (hexadecanoyl-CoA), encoded by mmgC or acdA.
- ATP + CoA + Fatty acid (Iso-C17:0) -> AMP + Iso C170 CoA + Diphosphate in the cytosol. Fatty acid  CoA ligase  Iso C170, encoded by yhfT or ldeI or lcfB or lcfA.
- ATP + CoA + Fatty acid (Anteiso-C17:0) -> AMP + Anteiso C170 CoA + Diphosphate in the cytosol. Fatty acid  CoA ligase  anteiso C170, encoded by lcfA or lcfB or yhfT or ldeI.
- ATP + CoA + Fatty acid (Anteiso-C15:0) -> AMP + Anteiso C150 CoA + Diphosphate in the cytosol. Fatty acid  CoA ligase  anteiso C150, encoded by lcfA or ldeI or yhfT or lcfB.
- ATP + CoA + Fatty acid (iso-C16:0) -> AMP + Iso C160 CoA + Diphosphate in the cytosol. Fatty acid  CoA ligase  Iso C160, encoded by lcfB or yhfT or ldeI or lcfA.

Genes: fadA, plsC, pgsA, pssA, clsB, clsC, clsA, fadN, mmgB, ldeF, fadB, BG12900, psd, ugtP, ldeI, yhfT, lcfA, lcfB, acdA, mmgC, cdsA

Subsystem: Lipids